# Monobactam biosynthesis - Aeromonas hydrophila subsp. hydrophila AL09-71
KEGG pathway ahr00261
Organism: Aeromonas hydrophila subsp. hydrophila AL09-71 (Prokaryotes > Bacteria > other Gammaproteobacteria > Aeromonas)
Genes are placed on KEGG's reference pathway by orthology. The organism may not use every step.
Class: Metabolism > Biosynthesis of other secondary metabolites

Reactions
* L-Aspartate => 4-Phospho-L-aspartate. ATP + L-Aspartate <=> ADP + 4-Phospho-L-aspartate (R00480, EC 2.7.2.4). Catalysed by aspartate kinase: V428_14145, V428_20575; bifunctional aspartokinase / homoserine dehydrogenase 1: thrA (V428_16840); bifunctional aspartokinase / homoserine dehydrogenase 2: V428_03170.
* Sulfate => Adenylyl sulfate. ATP + Sulfate <=> Diphosphate + Adenylyl sulfate (R00529, EC 2.7.7.4). Catalysed by sulfate adenylyltransferase subunit 1: V428_19615; sulfate adenylyltransferase subunit 2: V428_19620.
* Pyruvate + L-Aspartate 4-semialdehyde => (2S,4S)-4-Hydroxy-2,3,4,5-tetrahydrodipicolinate. L-Aspartate 4-semialdehyde + Pyruvate <=> (2S,4S)-4-Hydroxy-2,3,4,5-tetrahydrodipicolinate + H2O (R10147, EC 4.3.3.7). Catalysed by 4-hydroxy-tetrahydrodipicolinate synthase: V428_04755, V428_21025.
* (2S,4S)-4-Hydroxy-2,3,4,5-tetrahydrodipicolinate => 2,3,4,5-Tetrahydrodipicolinate. 2,3,4,5-Tetrahydrodipicolinate + NAD+ + H2O <=> (2S,4S)-4-Hydroxy-2,3,4,5-tetrahydrodipicolinate + NADH + H+ (R04198, EC 1.17.1.8). Catalysed by 4-hydroxy-tetrahydrodipicolinate reductase: V428_14975.
* (2S,4S)-4-Hydroxy-2,3,4,5-tetrahydrodipicolinate => 2,3,4,5-Tetrahydrodipicolinate. 2,3,4,5-Tetrahydrodipicolinate + NADP+ + H2O <=> (2S,4S)-4-Hydroxy-2,3,4,5-tetrahydrodipicolinate + NADPH + H+ (R04199, EC 1.17.1.8). Catalysed by 4-hydroxy-tetrahydrodipicolinate reductase: V428_14975.

Other genes on the map
* V428_10800: aspartate-semialdehyde dehydrogenase [K00133; EC 1.2.1.11]
* V428_14710: aspartate-semialdehyde dehydrogenase [K00133; EC 1.2.1.11]
